De Novo Triacylglycerol Biosynthesis TG(20:0/12:0/a-25:0) (SMP0105383, PW106424)

Organism: Rattus norvegicus
Category: Metabolic

Steps:
1. NADH + Dihydroxyacetone phosphate + Hydrogen Ion => NAD + Glycerol 3-phosphate; catalysed by Glycerol-3-phosphate dehydrogenase [NAD(+)], cytoplasmic (Gpd1l)
2. Eicosanoyl-CoA + Glycerol 3-phosphate => Coenzyme A + LPA(20:0/0:0); catalysed by Glycerol-3-phosphate acyltransferase 2, mitochondrial (Gpat2)
3. Transport: LPA(20:0/0:0) [Mitochondrial Outer Membrane] => LPA(20:0/0:0) [Endoplasmic Reticulum Membrane]
4. LPA(20:0/0:0) + Lauroyl-CoA => Coenzyme A + PA(20:0/12:0); catalysed by 1-acylglycerol-3-phosphate O-acyltransferase 1
5. Water + PA(20:0/12:0) => DG(20:0/12:0/0:0) + Phosphate; catalysed by Lipin 2
6. DG(20:0/12:0/0:0) + Anteisopentacosanoyl-CoA => Coenzyme A + TG(20:0/12:0/a-25:0); catalysed by Diacylglycerol O-acyltransferase (Dgat1)

Linked pathways:
Glycolysis via Dihydroxyacetone phosphate

Proteins:
Glycerol-3-phosphate dehydrogenase [NAD(+)] (Gpd1l, D3ZAP9); Glycerol-3-phosphate acyltransferase 2, mitochondrial (Gpat2, D3ZI76); 1-acylglycerol-3-phosphate O-acyltransferase 1; Lipin 2; Diacylglycerol O-acyltransferase 1 (Dgat1, Q9ERM3)

Metabolites:
Anteisopentacosanoyl-CoA; Coenzyme A; DG(20:0/12:0/0:0); Dihydroxyacetone phosphate; Eicosanoyl-CoA; Glycerol 3-phosphate; Hydrogen Ion; LPA(20:0/0:0); Lauroyl-CoA; NAD; NADH; PA(20:0/12:0); Phosphate; TG(20:0/12:0/a-25:0); Water

Summary:
A triglyceride (TG, triacylglycerol, TAG, or triacylglyceride) is an ester derived from glycerol and three fatty acids. Triglycerides are the main constituents of body fat in humans and other animals, as well as vegetable fat. They are also present in the blood to enable the bidirectional transference of adipose fat and blood glucose from the liver, and are a major component of human skin oils (Wikipedia). De novo biosynthesis of triglycerides is also known as the phosphatidic acid pathway, and it is mainly associated with the liver and adipose tissue. All membrane-localized enzymes are coloured dark green in the image. First, dihydroxyacetone phosphate (or glycerone phosphate) from glycolysis is used by the cytosolic enzyme glycerol-3-phosphate dehydrogenase [NAD(+)] to synthesize sn-glycerol 3-phosphate. Second, the mitochondrial outer membrane enzyme glycerol-3-phosphate acyltransferase esterifies an acyl-group to the sn-1 position of sn-glycerol 3-phosphate to form 1-acyl-sn-glycerol 3-phosphate (lysophosphatidic acid or LPA). The next three steps are localized to the endoplasmic reticulum membrane. The enzyme 1-acyl-sn-glycerol-3-phosphate acyltransferase converts LPA into phosphatidic acid (1,2-diacyl-sn-glycerol 3-phosphate) by esterifying an acyl-group to the sn-2 position of the glycerol backbone. Next, magnesium-dependent phosphatidate phosphatase catalyzes the conversion of phosphatidic acid into diacylglycerol. Last, the enzyme diacylglycerol O-acyltransferase synthesizes triacylglycerol from diacylglycerol and a fatty acyl-CoA.